Naphthalene degradation - Alteromonas sp. CI.11.F.A3
KEGG pathway altf00626
Organism: Alteromonas sp. CI.11.F.A3 (Prokaryotes > Bacteria > other Gammaproteobacteria > Alteromonas)
The steps and any description are KEGG's general ones. This genome's genes are matched to them by orthology.
Only part of this genome's gene assignments is listed here.
Class: Metabolism > Xenobiotics biodegradation and metabolism

[Reactions]
- 1-Hydroxymethylnaphthalene => 1-Naphthaldehyde. 1-Hydroxymethylnaphthalene + NAD+ <=> 1-Naphthaldehyde + NADH + H+ (R06917, EC 1.1.1.1). Catalysed by S-(hydroxymethyl)glutathione dehydrogenase / alcohol dehydrogenase: R1T43_05200.
- (2-Naphthyl)methanol => 2-Naphthaldehyde. (2-Naphthyl)methanol + NAD+ <=> 2-Naphthaldehyde + NADH + H+ (R06927, EC 1.1.1.1). Catalysed by S-(hydroxymethyl)glutathione dehydrogenase / alcohol dehydrogenase: R1T43_05200.
